One subsystem of AGORA2 Bifidobacterium bifidum PRL2010, a genome-scale metabolic model of Bifidobacterium bifidum PRL2010, version 2.01: 18 reactions and 8 genes.

- Citrate <-> cis-Aconitate + Water in the cytosol. aconitase (half-reaction A, Citrate hydro-lyase) (EC 4.2.1.3), encoded by 702459.6.peg.660.
- cis-Aconitate + Water <-> Isocitrate in the cytosol. aconitase (half-reaction B, Isocitrate hydro-lyase) (EC 4.2.1.3), encoded by 702459.6.peg.660.
- Isocitrate + Nicotinamide adenine dinucleotide phosphate -> 2-Oxoglutarate + Carbon dioxide + Nicotinamide adenine dinucleotide phosphate - reduced in the cytosol. Isocitrate Dehydrogenase (NADP) (EC 1.1.1.42), encoded by 702459.3.1111_7.peg.
- 2-Oxoglutarate + proton + Thiamine diphosphate -> 3-Carboxy-1-hydroxypropyl-ThPP + Carbon dioxide in the cytosol. 2-oxoglutarate dehydrogenase (EC 1.2.4.2), encoded by 702459.3.719_13.peg.
- 3-Carboxy-1-hydroxypropyl-ThPP + lipoamide <-> S-Succinyldihydrolipoamide + Thiamine diphosphate in the cytosol. 3-Carboxy-1-hydroxypropyl-ThPP:lipoamide (EC 1.2.4.2), encoded by 702459.3.719_13.peg.
- Citrate + Coenzyme A + proton <-> Acetyl-CoA + Water + Oxaloacetate in the cytosol. Oxaloacetate synthase, reversible (EC 2.3.3.1, 2.3.3.3, 4.1.3.7), encoded by 702459.3.1425.peg.
- L-malate + Nicotinamide adenine dinucleotide <-> proton + Nicotinamide adenine dinucleotide - reduced + Oxaloacetate in the cytosol. Malate Dehydrogenase (EC 1.1.1.299, 1.1.1.37), no gene assigned.
- ATP + Oxaloacetate -> ADP + Carbon dioxide + Phosphoenolpyruvate in the cytosol. phosphoenolpyruvate carboxykinase (EC 4.1.1.49), no gene assigned.
- Flavin adenine dinucleotide reduced + Ubiquinone-8 <-> Flavin adenine dinucleotide oxidized + Ubiquinol-8 in the cytosol. succinate dehyrdogenase (EC 1.3.99.1), encoded by 702459.6.peg.1279 and 702459.6.peg.1274.
- Fumarate + Menaquinol 8 -> Menaquinone 8 + Succinate in the cytosol. fumarate reductase (EC 1.3.99.1), no gene assigned.
- Menaquinone 8 + Succinate -> Fumarate + Menaquinol 8 in the cytosol. succinate dehydrogenase (irreversible) (menaquinone8), encoded by 702459.6.peg.1274 and 702459.6.peg.1279.
- 2-Demethylmenaquinol 8 + Fumarate -> 2-Demethylmenaquinone 8 + Succinate in the cytosol. fumarate reductase (EC 1.3.99.1), no gene assigned.
- Flavin adenine dinucleotide oxidized + Succinate <-> Flavin adenine dinucleotide reduced + Fumarate in the cytosol. succinate dehydrogenase (EC 1.3.5.2), encoded by 702459.6.peg.1279 and 702459.6.peg.1274.
- Fumarate + Ubiquinol-8 -> Ubiquinone-8 + Succinate in the cytosol. fumarate reductase (EC 1.3.99.1), no gene assigned.
- Ubiquinone-8 + Succinate -> Fumarate + Ubiquinol-8 in the cytosol. succinate dehydrogenase (irreversible) (EC 1.3.5.2), no gene assigned.
- Fumarate + Water <-> L-malate in the cytosol. Fumarase (EC 4.2.1.2), no gene assigned.
- ATP + Coenzyme A + Succinate <-> ADP + hydrogenphosphate + Succinyl-CoA in the cytosol. succinyl-CoA synthetase (ADP-forming) (EC 6.2.1.5), encoded by 702459.3.1040_20.peg or 702459.3.1041_21.peg.
- dihydrolipoamide + Succinyl-CoA -> S-Succinyldihydrolipoamide + Coenzyme A in the cytosol. succinyl-CoA:enzyme N6-(dihydrolipoyl)lysine S-succinyltransferase, irreversible, encoded by 702459.3.719_13.peg.

Genes: 702459.3.719_13.peg, 702459.6.peg.660, 702459.3.1111_7.peg, 702459.3.1425.peg, 702459.6.peg.1279, 702459.6.peg.1274, 702459.3.1040_20.peg, 702459.3.1041_21.peg

Subsystem: Citric acid cycle